Tryptophan metabolism in Shigella flexneri K 304
Subsystem of AGORA2 Shigella flexneri K 304, a genome-scale metabolic model of Shigella flexneri K 304, version 2.01. It holds 10 reactions and 13 genes.

1. Acetyl Coenzyme A C-Acetyltransferase, EC 2.3.1.9
   2 Acetyl-CoA ⇌ Acetoacetyl-CoA + Coenzyme A  (cytosol)
   Genes: (SFK304_RS15185 or SFK304_RS22170) or (SFK304_RS17605 or SFK304_RS15185 or SFK304_RS22170)

2. anthranilate synthase, EC 4.1.3.27
   chorismate + L-glutamine → anthranilate + L-glutamate + proton + Pyruvate  (cytosol)
   Genes: 766149.3.1699_2_5.peg or 766149.3.1700_1.peg

3. anthranilate phosphoribosyltransferase, EC 2.4.2.18
   anthranilate + 5-Phospho-alpha-D-ribose 1-diphosphate → Diphosphate + N-(5-Phospho-D-ribosyl)anthranilate  (cytosol)
   Genes: 766149.3.1699_2_5.peg

4. phosphoribosylanthranilate isomerase, EC 5.3.1.24
   N-(5-Phospho-D-ribosyl)anthranilate ⇌ 1-(2-Carboxyphenylamino)-1-deoxy-D-ribulose 5-phosphate  (cytosol)
   Genes: 766149.3.1698_9_6.peg

5. indole-3-glycerol-phosphate synthase, EC 4.1.1.48
   1-(2-Carboxyphenylamino)-1-deoxy-D-ribulose 5-phosphate + proton → C-(3-Indolyl)-glycerol 3-phosphate + Carbon dioxide + Water  (cytosol)
   Genes: 766149.3.1698_9_6.peg

6. tryptophan synthase (indoleglycerol phosphate), EC 4.2.1.20
   C-(3-Indolyl)-glycerol 3-phosphate + L-serine → Glyceraldehyde 3-phosphate + Water + L-tryptophan  (cytosol)
   Genes: 766149.3.1696_10.peg or 766149.3.1697_11.peg

7. (1S,2R)-1-C-(indol-3-yl)glycerol 3-phosphate, EC 4.2.1.20
   C-(3-Indolyl)-glycerol 3-phosphate ⇌ Glyceraldehyde 3-phosphate + Indole  (cytosol)
   Genes: SFK304_RS08325 and SFK304_RS08320

8. tryptophan synthase (indole), EC 4.2.1.122, 4.2.1.20
   Indole + L-serine → Water + L-tryptophan  (cytosol)
   Genes: SFK304_RS08320 and SFK304_RS08325

9. Tryptophanase (L-tryptophan) irreversible
   Water + L-tryptophan → Indole + Ammonium + Pyruvate  (cytosol)
   Genes: SFK304_RS22810

10. anthranilate synthase 2, EC 4.1.3.27
   chorismate + Ammonium → anthranilate + Water + proton + Pyruvate  (cytosol)
   Genes: SFK304_RS08335 and SFK304_RS08340